Pathway: Ubiquinone and other terpenoid-quinone biosynthesis - Synechocystis sp. PCC 7338
KEGG pathway synh00130
Organism: Synechocystis sp. PCC 7338 (Prokaryotes > Bacteria > Cyanobacteriota > Synechocystis)
Derived from the reference map by orthology, which does not show that the pathway is active here.
Only part of this genome's gene assignments is listed here.
Class: Metabolism > Metabolism of cofactors and vitamins

Ubiquinone (UQ), also called coenzyme Q, and plastoquinone (PQ) are electron carriers in oxidative phosphorylation and photosynthesis, respectively. The quinoid nucleus of ubiquinone is derived from the shikimate pathway; 4-hydroxybenzoate is directly formed from chorismate in bacteria, while it can be formed from either chorismate or tyrosine in yeast. The following biosynthesis of terpenoid moiety involves reactions of prenylation, decarboxylation, and three hydroxylations alternating with three methylations. The order of these reactions are somewhat different between bacteria and yeast. Phylloquinone (vitamin K1), menaquinone (vitamin K2), and tocopherol (vitamin E) are fat-soluble vitamins. Phylloquinone is a compound present in all photosynthetic plants serving as a cofactor for photosystem I-mediated electron transport. Menaquinone is an obligatory component of the electron-transfer pathway in bacteria.

## Reactions
Isochorismate => 2-Succinyl-5-enolpyruvyl-6-hydroxy-3-cyclohexene-1-carboxylate. Isochorismate + 2-Oxoglutarate <=> 2-Succinyl-5-enolpyruvyl-6-hydroxy-3-cyclohexene-1-carboxylate + CO2 (R08165, EC 2.2.1.9). Catalysed by 2-succinyl-5-enolpyruvyl-6-hydroxy-3-cyclohexene-1-carboxylate synthase: menD (HTZ78_16280).
2-Succinylbenzoyl-CoA <=> 1,4-Dihydroxy-2-naphthoyl-CoA. 2-Succinylbenzoyl-CoA <=> 1,4-Dihydroxy-2-naphthoyl-CoA + H2O (R07263, EC 4.1.3.36). Catalysed by naphthoate synthase: menB (HTZ78_14045).
1,4-Dihydroxy-2-naphthoyl-CoA => 1,4-Dihydroxy-2-naphthoate. 1,4-Dihydroxy-2-naphthoyl-CoA + H2O <=> 1,4-Dihydroxy-2-naphthoate + CoA (R07262, EC 3.1.2.28). Catalysed by 1,4-dihydroxy-2-naphthoyl-CoA hydrolase: HTZ78_02270.
2-Carboxy-1,4-naphthoquinone + Phytyl diphosphate => 2-Phytyl-1,4-naphthoquinone. Phytyl diphosphate + 2-Carboxy-1,4-naphthoquinone <=> 2-Phytyl-1,4-naphthoquinone + Diphosphate + CO2 (R12255, EC 2.5.1.130). Catalysed by 2-carboxy-1,4-naphthoquinone phytyltransferase: menA (HTZ78_00705).
Demethylphylloquinol => Phylloquinol. Demethylphylloquinol + S-Adenosyl-L-methionine <=> Phylloquinol + S-Adenosyl-L-homocysteine (R04994, EC 2.1.1.329). Catalysed by demethylphylloquinol methyltransferase: ubiE (HTZ78_13810).
